Pathway: Biosynthesis of secondary metabolites - Zonotrichia leucophrys gambelii (white-crowned sparrow) (part 1 of 2)
KEGG pathway zle01110
Organism: Zonotrichia leucophrys gambelii (white-crowned sparrow) (Eukaryotes > Animals > Birds > Passeriformes)
Genes are placed on KEGG's reference pathway by orthology. The organism may not use every step.
Only part of this genome's gene assignments is listed here.
Class: Pathway map

[Heme biosynthesis, animals and fungi, glycine => heme (module M00868, complete in this genome)]
Step 1: Glycine <=> 5-Aminolevulinate. Succinyl-CoA + Glycine <=> 5-Aminolevulinate + CoA + CO2 (R00830, EC 2.3.1.37). Catalysed by 5-aminolevulinate synthase: ALAS1 (135453281), 135460809.
Step 2: 5-Aminolevulinate <=> Porphobilinogen. 2 5-Aminolevulinate <=> Porphobilinogen + 2 H2O (R00036, EC 4.2.1.24). Catalysed by porphobilinogen synthase: ALAD (135454971).
Step 3: Porphobilinogen <=> Hydroxymethylbilane. 4 Porphobilinogen + H2O <=> Hydroxymethylbilane + 4 Ammonia (R00084, EC 2.5.1.61). Catalysed by hydroxymethylbilane synthase: HMBS (135457547).
Step 4: Hydroxymethylbilane <=> Uroporphyrinogen III. Hydroxymethylbilane <=> Uroporphyrinogen III + H2O (R03165, EC 4.2.1.75). Catalysed by uroporphyrinogen-III synthase: UROS (135449366).
Step 5: Uroporphyrinogen III <=> Coproporphyrinogen III. Uroporphyrinogen III <=> Coproporphyrinogen III + 4 CO2 (R03197, EC 4.1.1.37). Catalysed by uroporphyrinogen decarboxylase: UROD (135450830).
Step 6: Coproporphyrinogen III <=> Protoporphyrinogen IX. Coproporphyrinogen III + Oxygen <=> Protoporphyrinogen IX + 2 CO2 + 2 H2O (R03220, EC 1.3.3.3). Catalysed by coproporphyrinogen III oxidase: CPOX (135451832).
Step 7: Protoporphyrinogen IX <=> Protoporphyrin. Protoporphyrinogen IX + 3 Oxygen <=> Protoporphyrin + 3 Hydrogen peroxide (R03222, EC 1.3.3.4). Catalysed by protoporphyrinogen/coproporphyrinogen III oxidase: PPOX (135457765).
Step 8: Protoporphyrin <=> Heme. Protoporphyrin + Fe2+ <=> Heme + 2 H+ (R00310, EC 4.98.1.1). Catalysed by protoporphyrin/coproporphyrin ferrochelatase: FECH (135459490).

[C5 isoprenoid biosynthesis, mevalonate pathway (module M00095, complete in this genome)]
Step 1: Acetyl-CoA <=> Acetoacetyl-CoA. 2 Acetyl-CoA <=> CoA + Acetoacetyl-CoA (R00238, EC 2.3.1.16, 2.3.1.9). Catalysed by acetyl-CoA C-acetyltransferase: ACAT2 (135445540), ACAT1 (135450178); acetyl-CoA acyltransferase 2: ACAA2 (135459985); acetyl-CoA acyltransferase: HADHB (135446265); acetyl-CoA acyltransferase 1: ACAA1 (135443549).
Step 2: Acetoacetyl-CoA + Acetyl-CoA <=> (S)-3-Hydroxy-3-methylglutaryl-CoA. (S)-3-Hydroxy-3-methylglutaryl-CoA + CoA <=> Acetyl-CoA + H2O + Acetoacetyl-CoA (R01978, EC 2.3.3.10). Catalysed by hydroxymethylglutaryl-CoA synthase: HMGCS2 (135451068), HMGCS1 (135459624).
Step 3: (S)-3-Hydroxy-3-methylglutaryl-CoA <=> (R)-Mevalonate. (R)-Mevalonate + CoA + 2 NADP+ <=> (S)-3-Hydroxy-3-methylglutaryl-CoA + 2 NADPH + 2 H+ (R02082, EC 1.1.1.34). Catalysed by hydroxymethylglutaryl-CoA reductase (NADPH): HMGCR (135459766).
Step 4: (R)-Mevalonate <=> (R)-5-Phosphomevalonate. ATP + (R)-Mevalonate <=> ADP + (R)-5-Phosphomevalonate (R02245, EC 2.7.1.36). Catalysed by mevalonate kinase: MVK (135454628).
Step 5: (R)-5-Phosphomevalonate <=> (R)-5-Diphosphomevalonate. ATP + (R)-5-Phosphomevalonate <=> ADP + (R)-5-Diphosphomevalonate (R03245, EC 2.7.4.2). Catalysed by phosphomevalonate kinase: PMVK (135457774).
Step 6: (R)-5-Diphosphomevalonate <=> Isopentenyl diphosphate. ATP + (R)-5-Diphosphomevalonate <=> ADP + Orthophosphate + Isopentenyl diphosphate + CO2 (R01121, EC 4.1.1.33). Catalysed by diphosphomevalonate decarboxylase: MVD (135452642).
Step 7: Isopentenyl diphosphate <=> Dimethylallyl diphosphate (R01123, EC 5.3.3.2). Catalysed by isopentenyl-diphosphate Delta-isomerase: IDI1 (135443598).

[C10-C20 isoprenoid biosynthesis, non-plant eukaryotes (module M00367, complete in this genome)]
Step 1: Dimethylallyl diphosphate + Isopentenyl diphosphate <=> Geranyl diphosphate. Dimethylallyl diphosphate + Isopentenyl diphosphate <=> Diphosphate + Geranyl diphosphate (R01658, EC 2.5.1.1). Catalysed by farnesyl diphosphate synthase: FDPS (135457755); geranylgeranyl diphosphate synthase, type III: GGPS1 (135445656).
Step 2: Geranyl diphosphate + Isopentenyl diphosphate <=> trans,trans-Farnesyl diphosphate. Geranyl diphosphate + Isopentenyl diphosphate <=> Diphosphate + trans,trans-Farnesyl diphosphate (R02003, EC 2.5.1.10). Catalysed by farnesyl diphosphate synthase: FDPS; geranylgeranyl diphosphate synthase, type III: GGPS1.
Step 3: trans,trans-Farnesyl diphosphate + Isopentenyl diphosphate <=> Geranylgeranyl diphosphate. trans,trans-Farnesyl diphosphate + Isopentenyl diphosphate <=> Diphosphate + Geranylgeranyl diphosphate (R02061, EC 2.5.1.29). Catalysed by geranylgeranyl diphosphate synthase, type III: GGPS1.

[Ergocalciferol biosynthesis, FPP => ergosterol/ergocalciferol (module M00102, partly present)]
Step 1: trans,trans-Farnesyl diphosphate <=> Presqualene diphosphate. 2 trans,trans-Farnesyl diphosphate <=> Diphosphate + Presqualene diphosphate (R00702, EC 2.5.1.21). Catalysed by farnesyl-diphosphate farnesyltransferase: FDFT1 (135446240).
Step 2: Presqualene diphosphate <=> Squalene. Presqualene diphosphate + NADPH + H+ <=> Diphosphate + Squalene + NADP+ (R02872, EC 2.5.1.21). Catalysed by farnesyl-diphosphate farnesyltransferase: FDFT1.
Step 3: Squalene <=> (S)-2,3-Epoxysqualene. Squalene + Oxygen + [Reduced NADPH---hemoprotein reductase] <=> (S)-2,3-Epoxysqualene + [Oxidized NADPH---hemoprotein reductase] + H2O (R02874, EC 1.14.14.17). Catalysed by squalene monooxygenase: SQLE (135444666).
Step 4: (S)-2,3-Epoxysqualene <=> Lanosterol (R03199, EC 5.4.99.7). Catalysed by lanosterol synthase: LSS (135450457).
Step 5: Lanosterol <=> 4,4-Dimethyl-5alpha-cholesta-8,14,24-trien-3beta-ol. Lanosterol + 3 [Reduced NADPH---hemoprotein reductase] + 3 Oxygen <=> 4,4-Dimethyl-5alpha-cholesta-8,14,24-trien-3beta-ol + Formate + 3 [Oxidized NADPH---hemoprotein reductase] + 4 H2O (R05640, EC 1.14.14.154). Catalysed by sterol 14alpha-demethylase: 135443724.
Step 6: 4,4-Dimethyl-5alpha-cholesta-8,14,24-trien-3beta-ol <=> 14-Demethyllanosterol. 14-Demethyllanosterol + NADP+ <=> 4,4-Dimethyl-5alpha-cholesta-8,14,24-trien-3beta-ol + NADPH + H+ (R05639, EC 1.3.1.70). Catalysed by Delta14-sterol reductase: TM7SF2 (135460288); Delta14-sterol reductase (lamin-B receptor): LBR (135446054).
Step 7: 14-Demethyllanosterol <=> 4alpha-Methylzymosterol-4-carboxylate. 14-Demethyllanosterol + 6 Ferrocytochrome b5 + 3 Oxygen + 6 H+ <=> 4alpha-Methylzymosterol-4-carboxylate + 6 Ferricytochrome b5 + 4 H2O (R07509, EC 1.14.18.9). Catalysed by methylsterol monooxygenase: MSMO1 (135446630).
Step 8: 4alpha-Methylzymosterol-4-carboxylate <=> 3-Keto-4-methylzymosterol. 4alpha-Methylzymosterol-4-carboxylate + NADP+ <=> 3-Keto-4-methylzymosterol + NADPH + H+ + CO2 (R07494, EC 1.1.1.170). Catalysed by sterol-4alpha-carboxylate 3-dehydrogenase (decarboxylating): NSDHL (135447848).
Step 9: 3-Keto-4-methylzymosterol <=> 4alpha-Methylzymosterol. 3-Keto-4-methylzymosterol + NADPH + H+ <=> 4alpha-Methylzymosterol + NADP+ (R07495, EC 1.1.1.270). Catalysed by 17beta-estradiol 17-dehydrogenase / 3beta-hydroxysteroid 3-dehydrogenase: HSD17B7 (135450917).
Step 10: 4alpha-Methylzymosterol <=> 4alpha-Carboxy-5alpha-cholesta-8,24-dien-3beta-ol. 4alpha-Methylzymosterol + 6 Ferrocytochrome b5 + 3 Oxygen + 6 H+ <=> 4alpha-Carboxy-5alpha-cholesta-8,24-dien-3beta-ol + 6 Ferricytochrome b5 + 4 H2O (R12403, EC 1.14.18.9). Catalysed by methylsterol monooxygenase: MSMO1.
Step 11: 4alpha-Carboxy-5alpha-cholesta-8,24-dien-3beta-ol <=> Zymosterone. 4alpha-Carboxy-5alpha-cholesta-8,24-dien-3beta-ol + NADP+ <=> Zymosterone + NADPH + H+ + CO2 (R12404, EC 1.1.1.170). Catalysed by sterol-4alpha-carboxylate 3-dehydrogenase (decarboxylating): NSDHL.
Step 12: Zymosterone <=> Zymosterol. Zymosterone + NADPH + H+ <=> Zymosterol + NADP+ (R12405, EC 1.1.1.270). Catalysed by 17beta-estradiol 17-dehydrogenase / 3beta-hydroxysteroid 3-dehydrogenase: HSD17B7.
Step 13: Zymosterol <=> Fecosterol. Reaction R04427.
Step 14: Fecosterol => Episterol. Reaction R07497.
Step 15: Episterol <=> 5-Dehydroepisterol. Episterol + 2 Ferrocytochrome b5 + Oxygen + 2 H+ <=> 5-Dehydroepisterol + 2 Ferricytochrome b5 + 2 H2O (R07491, EC 1.14.19.20). Catalysed by Delta7-sterol 5-desaturase: SC5D (135457520).
Step 16: 5-Dehydroepisterol <=> Ergosta-5,7,22,24(28)-tetraen-3beta-ol. Reaction R07506.
Step 17: Ergosta-5,7,22,24(28)-tetraen-3beta-ol <=> Ergosterol. Reaction R05641.
Step 18: Ergosterol => Vitamin D2. Ergosterol + hn <=> Vitamin D2 (R03677). Non-enzymatic.

[Photorespiration (module M00532, partly present)]
Step 1: D-Ribulose 1,5-bisphosphate <=> 2-Phosphoglycolate + 3-Phospho-D-glycerate. Reaction R03140.
Step 2: 2-Phosphoglycolate <=> Glycolate. 2-Phosphoglycolate + H2O <=> Glycolate + Orthophosphate (R01334, EC 3.1.3.18). Catalysed by phosphoglycolate phosphatase: PGP (135454266).
Step 3: Glycolate + Oxygen <=> Glyoxylate + Hydrogen peroxide (R00475, EC 1.1.3.15). Catalysed by (S)-2-hydroxy-acid oxidase: HAO2 (135442711), HAO1 (135445059).
Step 4: Hydrogen peroxide <=> Oxygen. 2 Hydrogen peroxide <=> Oxygen + 2 H2O (R00009, EC 1.11.1.6). Catalysed by catalase: CAT (135449021).
Step 5: From the product of step 3: Glyoxylate + L-Glutamate <=> 2-Oxoglutarate + Glycine. Glycine + 2-Oxoglutarate <=> Glyoxylate + L-Glutamate (R00372, EC 2.6.1.44). Catalysed by alanine-glyoxylate transaminase / (R)-3-amino-2-methylpropionate-pyruvate transaminase: AGXT2 (135459808); alanine-glyoxylate transaminase / serine-glyoxylate transaminase / serine-pyruvate transaminase: AGXT (135451978).
- Alternative to step 5: Glyoxylate => Glycine. L-Alanine + Glyoxylate <=> Pyruvate + Glycine (R00369, EC 2.6.1.44). Catalysed by alanine-glyoxylate transaminase / (R)-3-amino-2-methylpropionate-pyruvate transaminase: AGXT2; alanine-glyoxylate transaminase / serine-glyoxylate transaminase / serine-pyruvate transaminase: AGXT.
Step 6: Glycine <=> L-Serine. 5,10-Methylenetetrahydrofolate + Glycine + H2O <=> Tetrahydrofolate + L-Serine (R00945, EC 2.1.2.1). Catalysed by glycine hydroxymethyltransferase: SHMT1 (135454344), SHMT2 (135459101).
Step 7: L-Serine + Glyoxylate <=> Hydroxypyruvate + Glycine (R00588, EC 2.6.1.45). Catalysed by alanine-glyoxylate transaminase / serine-glyoxylate transaminase / serine-pyruvate transaminase: AGXT.
Step 8: Hydroxypyruvate <=> D-Glycerate. D-Glycerate + NAD+ <=> Hydroxypyruvate + NADH + H+ (R01388, EC 1.1.1.81). Catalysed by glyoxylate/hydroxypyruvate reductase: GRHPR (135459504). Alternatively: D-Glycerate + NADP+ <=> Hydroxypyruvate + NADPH + H+ (R01392, EC 1.1.1.79, 1.1.1.81). Catalysed by glyoxylate/hydroxypyruvate reductase: GRHPR.
Step 9: D-Glycerate <=> 3-Phospho-D-glycerate. Reaction R01514.
Step 10: From the product of step 7: Glycine <=> Ammonia. Glycine + Tetrahydrofolate + NAD+ <=> 5,10-Methylenetetrahydrofolate + Ammonia + CO2 + NADH + H+ (R01221, EC 1.4.1.27). Catalysed by glycine cleavage system P protein (glycine dehydrogenase): GLDC (135459463); dihydrolipoyl dehydrogenase: DLD (135442714); glycine cleavage system T protein (aminomethyltransferase): AMT (135453307); glycine cleavage system H protein: GCSH (135452704).

[Glyoxylate cycle (module M00012, partly present)]
Step 1: Acetyl-CoA + Oxaloacetate <=> Citrate. Citrate + CoA <=> Acetyl-CoA + H2O + Oxaloacetate (R00351, EC 2.3.3.1). Catalysed by citrate synthase: CS (135459239).
Step 2: Citrate <=> cis-Aconitate. Citrate <=> cis-Aconitate + H2O (R01325, EC 4.2.1.3). Catalysed by aconitate hydratase: ACO2 (135442477), ACO1 (135459897).
Step 3: cis-Aconitate <=> Isocitrate. Isocitrate <=> cis-Aconitate + H2O (R01900, EC 4.2.1.3). Catalysed by aconitate hydratase: ACO2, ACO1.
Step 4: Isocitrate <=> Glyoxylate. Reaction R00479.
Step 5: Acetyl-CoA + Glyoxylate => (S)-Malate. Reaction R00472 or R00473 then R10612.
Step 6: (S)-Malate <=> Oxaloacetate. (S)-Malate + NAD+ <=> Oxaloacetate + NADH + H+ (R00342, EC 1.1.1.37). Catalysed by malate dehydrogenase: MDH1 (135445967); malate dehydrogenase: MDH2 (135455725).

[Ornithine-ammonia cycle (module M00978, partly present)]
Step 1: Ammonia <=> L-Glutamine. ATP + L-Glutamate + Ammonia <=> ADP + Orthophosphate + L-Glutamine (R00253, EC 6.3.1.2). Catalysed by glutamine synthetase: GLUL (135450798), 135455090.
Step 2: L-Glutamine <=> Carbamoyl phosphate. 2 ATP + L-Glutamine + HCO3- + H2O <=> 2 ADP + Orthophosphate + L-Glutamate + Carbamoyl phosphate (R00575, EC 6.3.5.5). Catalysed by carbamoyl-phosphate synthase / aspartate carbamoyltransferase / dihydroorotase: CAD (135446278).
Step 3: Carbamoyl phosphate <=> L-Citrulline. Carbamoyl phosphate + L-Ornithine <=> Orthophosphate + L-Citrulline (R01398, EC 2.1.3.3). Catalysed by ornithine carbamoyltransferase: OTC (135445865).
Step 4: L-Citrulline <=> N-(L-Arginino)succinate. ATP + L-Citrulline + L-Aspartate <=> AMP + Diphosphate + N-(L-Arginino)succinate (R01954, EC 6.3.4.5). Catalysed by argininosuccinate synthase: ASS1 (135455060).
Step 5: N-(L-Arginino)succinate <=> L-Arginine. Reaction R01086.
Step 6: L-Arginine <=> CO2 + Ammonia. Reaction R13308.

[Further reactions]
- Obtusifoliol <=> 4alpha-Methyl-5alpha-ergosta-8,14,24(28)-trien-3beta-ol. Obtusifoliol + 3 [Reduced NADPH---hemoprotein reductase] + 3 Oxygen <=> 4alpha-Methyl-5alpha-ergosta-8,14,24(28)-trien-3beta-ol + Formate + 3 [Oxidized NADPH---hemoprotein reductase] + 4 H2O (R05731, EC 1.14.14.154). Catalysed by sterol 14alpha-demethylase: 135443724.
- 4alpha-Methyl-5alpha-ergosta-8,14,24(28)-trien-3beta-ol <=> 4alpha-Methylfecosterol. 4alpha-Methyl-5alpha-ergosta-8,14,24(28)-trien-3beta-ol + NADPH + H+ <=> 4alpha-Methylfecosterol + NADP+ (R07483, EC 1.3.1.70). Catalysed by Delta14-sterol reductase: TM7SF2.
- 4alpha-Methylfecosterol <=> 24-Methylenelophenol (R07484, EC 5.3.3.5). Catalysed by cholestenol Delta-isomerase: EBP (135460326).
- Delta7-Avenasterol <=> 5-Dehydroavenasterol. Delta7-Avenasterol + 2 Ferrocytochrome b5 + Oxygen + 2 H+ <=> 5-Dehydroavenasterol + 2 Ferricytochrome b5 + 2 H2O (R07486, EC 1.14.19.20). Catalysed by Delta7-sterol 5-desaturase: SC5D.
- 5-Dehydroavenasterol <=> Isofucosterol (R07487, EC 1.3.1.21). Catalysed by 7-dehydrocholesterol reductase: DHCR7 (135449060).
- Isofucosterol <=> beta-Sitosterol. Isofucosterol + NADPH + H+ <=> beta-Sitosterol + NADP+ (R07488, EC 1.3.1.-). Catalysed by Delta24-sterol reductase: DHCR24 (135451210).
- 5-Dehydroepisterol <=> 24-Methylenecholesterol (R07492, EC 1.3.1.21). Catalysed by 7-dehydrocholesterol reductase: DHCR7.
- 24-Methylenecholesterol <=> Campesterol. 24-Methylenecholesterol + NADPH + H+ <=> Campesterol + NADP+ (R07493, EC 1.3.1.-). Catalysed by Delta24-sterol reductase: DHCR24.
- OPC8-CoA <=> trans-2-Enoyl-OPC8-CoA. OPC8-CoA + FAD <=> trans-2-Enoyl-OPC8-CoA + FADH2 (R07888, EC 1.3.3.6). Catalysed by acyl-CoA oxidase: ACOX3 (135446437), ACOX1 (135455291).
- 3-Oxo-OPC8-CoA <=> OPC6-CoA. OPC6-CoA + Acetyl-CoA <=> CoA + 3-Oxo-OPC8-CoA (R07891, EC 2.3.1.16). Catalysed by acetyl-CoA acyltransferase 1: ACAA1.
- OPC6-CoA <=> trans-2-Enoyl-OPC6-CoA. OPC6-CoA + FAD <=> trans-2-Enoyl-OPC6-CoA + FADH2 (R07892, EC 1.3.3.6). Catalysed by acyl-CoA oxidase: ACOX3, ACOX1.
- 3-Oxo-OPC6-CoA <=> OPC4-CoA. OPC4-CoA + Acetyl-CoA <=> CoA + 3-Oxo-OPC6-CoA (R07895, EC 2.3.1.16). Catalysed by acetyl-CoA acyltransferase 1: ACAA1.
- OPC4-CoA <=> trans-2-Enoyl-OPC4-CoA. OPC4-CoA + FAD <=> trans-2-Enoyl-OPC4-CoA + FADH2 (R07896, EC 1.3.3.6). Catalysed by acyl-CoA oxidase: ACOX3, ACOX1.
- 3-Oxo-OPC4-CoA <=> (+)-7-Isojasmonic acid CoA. (+)-7-Isojasmonic acid CoA + Acetyl-CoA <=> CoA + 3-Oxo-OPC4-CoA (R07899, EC 2.3.1.16). Catalysed by acetyl-CoA acyltransferase 1: ACAA1.
- 3-Methyl-2-oxobutanoic acid <=> L-Valine. L-Valine + 2-Oxoglutarate <=> 3-Methyl-2-oxobutanoic acid + L-Glutamate (R01214, EC 2.6.1.42). Catalysed by branched-chain amino acid aminotransferase: BCAT1 (135458980), BCAT2 (135460834).
- (S)-3-Methyl-2-oxopentanoic acid <=> L-Isoleucine. L-Isoleucine + 2-Oxoglutarate <=> (S)-3-Methyl-2-oxopentanoic acid + L-Glutamate (R02199, EC 2.6.1.42). Catalysed by branched-chain amino acid aminotransferase: BCAT1, BCAT2.
- L-Glutamate <=> L-Glutamyl-tRNA(Glu). tRNA(Glu) + L-Glutamate + ATP <=> L-Glutamyl-tRNA(Glu) + Diphosphate + AMP (R05578, EC 6.1.1.17). Catalysed by glutamyl-tRNA synthetase: EARS2 (135454385); bifunctional glutamyl/prolyl-tRNA synthetase: EPRS1 (135445927).
- alpha-D-Sedoheptulopyranose 7-phosphate <=> 2-epi-5-epi-Valiolone. alpha-D-Sedoheptulopyranose 7-phosphate <=> 2-epi-5-epi-Valiolone + Orthophosphate (R10937, EC 4.2.3.152). Catalysed by 2-epi-5-epi-valiolone synthase: 135453101.
- Riboflavin <=> FMN. ATP + Riboflavin <=> ADP + FMN (R00549, EC 2.7.1.26). Catalysed by riboflavin kinase: RFK (135459678).
- FMN <=> FAD. ATP + FMN <=> Diphosphate + FAD (R00161, EC 2.7.7.2). Catalysed by FAD synthetase: FLAD1 (135457932).
- 4-Hydroxybenzoate + all-trans-Polyprenyl diphosphate <=> 4-Hydroxy-3-polyprenylbenzoate. all-trans-Polyprenyl diphosphate + 4-Hydroxybenzoate <=> 4-Hydroxy-3-polyprenylbenzoate + Diphosphate (R05000, EC 2.5.1.39). Catalysed by 4-hydroxybenzoate polyprenyltransferase: COQ2 (135446851).
- 2-Methoxy-6-all-trans-polyprenyl-1,4-benzoquinol <=> 5-Methoxy-2-methyl-3-(all-trans-polyprenyl)benzene-1,4-diol. S-Adenosyl-L-methionine + 2-Methoxy-6-all-trans-polyprenyl-1,4-benzoquinol <=> S-Adenosyl-L-homocysteine + 5-Methoxy-2-methyl-3-(all-trans-polyprenyl)benzene-1,4-diol (R09737, EC 2.1.1.201). Catalysed by 2-methoxy-6-polyprenyl-1,4-benzoquinol methylase: COQ5 (135454650).
- 5-Methoxy-2-methyl-3-(all-trans-polyprenyl)benzene-1,4-diol <=> 3-Demethylubiquinol. 5-Methoxy-2-methyl-3-(all-trans-polyprenyl)benzene-1,4-diol + Reduced acceptor + Oxygen <=> 3-Demethylubiquinol + Acceptor + H2O (R12067, EC 1.14.99.60). Catalysed by 3-demethoxyubiquinol 3-hydroxylase: COQ7 (135454063).
- D-Fructose 6-phosphate <=> D-Mannose 6-phosphate. D-Mannose 6-phosphate <=> D-Fructose 6-phosphate (R00772, EC 5.3.1.8). Catalysed by mannose-6-phosphate isomerase: MPI (135452102).
- D-Mannose 6-phosphate <=> D-Mannose 1-phosphate (R01818, EC 5.4.2.8). Catalysed by phosphomannomutase: PMM1 (135442475), PMM2 (135454315).
- D-Mannose 1-phosphate <=> GDP-mannose. GTP + D-Mannose 1-phosphate <=> Diphosphate + GDP-mannose (R00885, EC 2.7.7.13). Catalysed by mannose-1-phosphate guanylyltransferase: GMPPA (135450532), GMPPB (135453062).
- L-Methionine <=> S-Adenosyl-L-methionine. Orthophosphate + Diphosphate + S-Adenosyl-L-methionine <=> ATP + L-Methionine + H2O (R00177, EC 2.5.1.6). Catalysed by S-adenosylmethionine synthetase: MAT1A (135449478), MAT2B (135453798), MAT2A (135456861).
- L-Tryptophan <=> Tryptamine. L-Tryptophan <=> Tryptamine + CO2 (R00685, EC 4.1.1.105, 4.1.1.28). Catalysed by aromatic-L-amino-acid/L-tryptophan decarboxylase: DDC (135444229).
- Amylose <=> Starch (R02110, EC 2.4.1.18). Catalysed by 1,4-alpha-glucan branching enzyme: GBE1 (135454632).
- L-Aspartate <=> beta-Alanine. L-Aspartate <=> beta-Alanine + CO2 (R00489, EC 4.1.1.15). Catalysed by glutamate decarboxylase: GAD2 (135443646), GAD1 (135450313).
- dTDP-glucose <=> dTDP-4-oxo-6-deoxy-D-glucose. dTDP-glucose <=> dTDP-4-oxo-6-deoxy-D-glucose + H2O (R06513, EC 4.2.1.46). Catalysed by dTDP-glucose 4,6-dehydratase: TGDS (135450970).
- Phenylpyruvate <=> L-Phenylalanine. L-Phenylalanine + 2-Oxoglutarate <=> Phenylpyruvate + L-Glutamate (R00694, EC 2.6.1.1, 2.6.1.5). Catalysed by tyrosine aminotransferase: TAT (135452675); aspartate aminotransferase, cytoplasmic: GOT1 (135449415); aspartate aminotransferase, mitochondrial: GOT2 (135452748).
- 24-Methylenecholesterol <=> 24-epi-Campesterol. 24-Methylenecholesterol + NADPH + H+ <=> 24-epi-Campesterol + NADP+ (R11096, EC 1.3.1.-). Catalysed by Delta24-sterol reductase: DHCR24.
- trans,trans-Farnesyl diphosphate <=> ditrans,polycis-Polyprenyl diphosphate. trans,trans-Farnesyl diphosphate + n Isopentenyl diphosphate <=> ditrans,polycis-Polyprenyl diphosphate + n Diphosphate (R05556, EC 2.5.1.87). Catalysed by ditrans,polycis-polyprenyl diphosphate synthase: DHDDS (135457096); dehydrodolichyl diphosphate syntase complex subunit NUS1: NUS1 (135445468).
- trans,trans-Farnesyl diphosphate <=> all-trans-Decaprenyl diphosphate. trans,trans-Farnesyl diphosphate + 7 Isopentenyl diphosphate <=> all-trans-Decaprenyl diphosphate + 7 Diphosphate (R09249, EC 2.5.1.91). Catalysed by decaprenyl-diphosphate synthase subunit 1: PDSS1 (135443644); decaprenyl-diphosphate synthase subunit 2: PDSS2 (135445415).
- trans,trans-Farnesyl diphosphate <=> S-Farnesyl protein. trans,trans-Farnesyl diphosphate + Protein-cysteine <=> S-Farnesyl protein + Diphosphate (R09844, EC 2.5.1.58). Catalysed by protein farnesyltransferase subunit beta: FNTB (135448860); protein farnesyltransferase/geranylgeranyltransferase type-1 subunit alpha: FNTA (135459862).
- S-Farnesyl protein <=> Protein C-terminal S-farnesyl-L-cysteine. S-Farnesyl protein + H2O <=> Protein C-terminal S-farnesyl-L-cysteine + Peptide (R09845, EC 3.4.24.84). Catalysed by STE24 endopeptidase: ZMPSTE24 (135457257); intramembrane prenyl-peptidase: RCE1 (135460283).
- Protein C-terminal S-farnesyl-L-cysteine <=> Protein C-terminal S-farnesyl-L-cysteine methyl ester. S-Adenosyl-L-methionine + Protein C-terminal S-farnesyl-L-cysteine <=> S-Adenosyl-L-homocysteine + Protein C-terminal S-farnesyl-L-cysteine methyl ester (R04496, EC 2.1.1.100). Catalysed by protein-S-isoprenylcysteine O-methyltransferase: ICMT (135456763).
- Farnesylcysteine <=> 2-trans,6-trans-Farnesal. Farnesylcysteine + Oxygen + H2O <=> 2-trans,6-trans-Farnesal + L-Cysteine + Hydrogen peroxide (R09562, EC 1.8.3.5, 1.8.3.6). Catalysed by prenylcysteine oxidase / farnesylcysteine lyase: 135456944, PCYOX1 (135456979).
- Lanosterol <=> 4,4-Dimethyl-5alpha-cholesta-8,14,24-trien-3beta-ol. Lanosterol + 6 Reduced ferredoxin + 6 H+ + 3 Oxygen <=> 4,4-Dimethyl-5alpha-cholesta-8,14,24-trien-3beta-ol + Formate + 6 Oxidized ferredoxin + 4 H2O (R12323, EC 1.14.15.36). Catalysed by sterol 14alpha-demethylase: 135443724.
- Zymosterol <=> 5alpha-Cholest-8-en-3beta-ol. Zymosterol + NADPH + H+ <=> 5alpha-Cholest-8-en-3beta-ol + NADP+ (R07498, EC 1.3.1.72). Catalysed by Delta24-sterol reductase: DHCR24.
- Acyl-carrier protein + Malonyl-CoA <=> Malonyl-[acyl-carrier protein]. Malonyl-CoA + Acyl-carrier protein <=> CoA + Malonyl-[acyl-carrier protein] (R01626, EC 2.3.1.39). Catalysed by [acyl-carrier-protein] S-malonyltransferase: MCAT (135442203).
- Acetyl-CoA + Oxaloacetate <=> Citrate. ATP + Citrate + CoA <=> ADP + Orthophosphate + Acetyl-CoA + Oxaloacetate (R00352, EC 2.3.3.8). Catalysed by ATP citrate (pro-S)-lyase: ACLY (135458402).
- Acetyl-CoA <=> Malonyl-CoA. ATP + Acetyl-CoA + HCO3- <=> ADP + Orthophosphate + Malonyl-CoA (R00742, EC 6.4.1.2). Catalysed by acetyl-CoA carboxylase / biotin carboxylase 2: ACACB (135454500); acetyl-CoA carboxylase / biotin carboxylase 1: ACACA (135455750).
- Acetaldehyde <=> Acetate. Acetaldehyde + NAD+ + H2O <=> Acetate + NADH + H+ (R00710, EC 1.2.1.3). Catalysed by aldehyde dehydrogenase (NAD+): ALDH2 (135454513), 135456003, 135456006, ALDH16A1 (135460819); aldehyde dehydrogenase family 9 member A1: ALDH9A1 (135450781); aldehyde dehydrogenase family 7 member A1: ALDH7A1 (135459758).
- Acetate <=> Acetyl-CoA. ATP + Acetate + CoA <=> AMP + Diphosphate + Acetyl-CoA (R00235, EC 6.2.1.1). Catalysed by acetyl-CoA synthetase: ACSS1 (135446107), 135448294, ACSS2 (135456101).
- Propanoyl-CoA + Acetyl-CoA <=> 2-Methylacetoacetyl-CoA. Propanoyl-CoA + Acetyl-CoA <=> CoA + 2-Methylacetoacetyl-CoA (R00927, EC 2.3.1.16). Catalysed by acetyl-CoA acyltransferase 2: ACAA2; acetyl-CoA acyltransferase: HADHB; acetyl-CoA acyltransferase 1: ACAA1.
- cis-beta-D-Glucosyl-2-hydroxycinnamate <=> cis-2-Hydroxycinnamate. cis-beta-D-Glucosyl-2-hydroxycinnamate + H2O <=> cis-2-Hydroxycinnamate + D-Glucose (R04998, EC 3.2.1.21). Catalysed by beta-glucosidase: 135457131.
- Very-long-chain acyl-CoA + Malonyl-CoA <=> Very-long-chain 3-oxoacyl-CoA. Very-long-chain acyl-CoA + Malonyl-CoA <=> Very-long-chain 3-oxoacyl-CoA + CO2 + CoA (R10825, EC 2.3.1.199). Catalysed by elongation of very long chain fatty acids protein 6: ELOVL6 (135446737), ELOVL3 (135449584); elongation of very long chain fatty acids protein 2: ELOVL2 (135444103); elongation of very long chain fatty acids protein 5: ELOVL5 (135445307); elongation of very long chain fatty acids protein 1: ELOVL1 (135450849); elongation of very long chain fatty acids protein 4: 135442219, ELOVL4 (135445261); elongation of very long chain fatty acids protein 7: ELOVL7 (135459499).
- Malonyl-CoA <=> Dodecanoyl-[acyl-carrier protein]. Malonyl-CoA + Acetyl-CoA <=> Dodecanoyl-[acyl-carrier protein] (R11671). Catalysed by [acyl-carrier-protein] S-malonyltransferase: MCAT.
- 4-Hydroxybenzoate + all-trans-Nonaprenyl diphosphate <=> 3-Nonaprenyl-4-hydroxybenzoate. all-trans-Nonaprenyl diphosphate + 4-Hydroxybenzoate <=> Diphosphate + 3-Nonaprenyl-4-hydroxybenzoate (R07273, EC 2.5.1.39). Catalysed by 4-hydroxybenzoate polyprenyltransferase: COQ2.
- (9Z,12Z,15Z)-Octadecatrienoic acid <=> Stearidonic acid. (9Z,12Z,15Z)-Octadecatrienoic acid + Reduced acceptor + Oxygen <=> Stearidonic acid + Acceptor + 2 H2O (R07861, EC 1.14.19.-). Catalysed by acyl-CoA 6-desaturase (Delta-6 desaturase): 135449015.
- L-Aspartate <=> Oxaloacetate. L-Aspartate + 2-Oxoglutarate <=> Oxaloacetate + L-Glutamate (R00355, EC 2.6.1.1). Catalysed by aspartate aminotransferase, cytoplasmic: GOT1; aspartate aminotransferase, mitochondrial: GOT2.
- Pyruvate <=> Phosphoenolpyruvate. ATP + Pyruvate <=> ADP + Phosphoenolpyruvate (R00200, EC 2.7.1.40). Catalysed by pyruvate kinase: PKM (135452494).
- Pyruvate <=> Acetyl-CoA. Pyruvate + CoA + NAD+ <=> Acetyl-CoA + CO2 + NADH + H+ (R00209, EC 1.2.1.104). Catalysed by pyruvate dehydrogenase E1 component subunit alpha: PDHA1 (135445326); pyruvate dehydrogenase E1 component subunit beta: PDHB (135453440); dihydrolipoyl dehydrogenase: DLD; pyruvate dehydrogenase E2 component (dihydrolipoyllysine-residue acetyltransferase): DLAT (135457435).
- Oxaloacetate <=> Phosphoenolpyruvate. GTP + Oxaloacetate <=> GDP + Phosphoenolpyruvate + CO2 (R00431, EC 4.1.1.32). Catalysed by phosphoenolpyruvate carboxykinase (GTP): PCK1 (135456372).
- Oxaloacetate <=> Phosphoenolpyruvate. ITP + Oxaloacetate <=> IDP + Phosphoenolpyruvate + CO2 (R00726, EC 4.1.1.32). Catalysed by phosphoenolpyruvate carboxykinase (GTP): PCK1.
- Sinapyl alcohol <=> Syringyl lignin (R03919, EC 1.11.1.7). Catalysed by peroxiredoxin 6: PRDX6 (135451131).
- 3,4-Dihydroxy-L-phenylalanine <=> Dopamine. 3,4-Dihydroxy-L-phenylalanine <=> Dopamine + CO2 (R02080, EC 4.1.1.28). Catalysed by aromatic-L-amino-acid/L-tryptophan decarboxylase: DDC.
- Dopamine <=> 3,4-Dihydroxyphenylacetaldehyde. Dopamine + H2O + Oxygen <=> 3,4-Dihydroxyphenylacetaldehyde + Ammonia + Hydrogen peroxide (R04300, EC 1.4.3.21). Catalysed by primary-amine oxidase: 135458539, AOC3 (135458540).
- L-Tyrosine <=> 3-(4-Hydroxyphenyl)pyruvate. L-Tyrosine + H2O + Oxygen <=> 3-(4-Hydroxyphenyl)pyruvate + Ammonia + Hydrogen peroxide (R00729, EC 1.4.3.2). Catalysed by L-amino-acid oxidase: IL4I1 (135460721).
- L-Tyrosine <=> 3,4-Dihydroxy-L-phenylalanine. L-Tyrosine + Oxygen <=> 3,4-Dihydroxy-L-phenylalanine + H2O (R00731, EC 1.14.18.1). Catalysed by tyrosinase: TYR (135459902).
- L-Tyrosine <=> 3-(4-Hydroxyphenyl)pyruvate. L-Tyrosine + 2-Oxoglutarate <=> 3-(4-Hydroxyphenyl)pyruvate + L-Glutamate (R00734, EC 2.6.1.1, 2.6.1.5). Catalysed by tyrosine aminotransferase: TAT; aspartate aminotransferase, cytoplasmic: GOT1; aspartate aminotransferase, mitochondrial: GOT2.
- L-Tyrosine <=> Tyramine. L-Tyrosine <=> Tyramine + CO2 (R00736, EC 4.1.1.28). Catalysed by aromatic-L-amino-acid/L-tryptophan decarboxylase: DDC.
- Tyramine <=> Dopamine. Tyramine + Oxygen + NADH + H+ <=> Dopamine + NAD+ + H2O (R02383, EC 1.14.18.1). Catalysed by tyrosinase: TYR.
- Coniferyl alcohol <=> Guaiacyl lignin (R02596, EC 1.11.1.7). Catalysed by peroxiredoxin 6: PRDX6.
- 4-Coumaryl alcohol <=> p-Hydroxyphenyl lignin (R04007, EC 1.11.1.7). Catalysed by peroxiredoxin 6: PRDX6.
- Dimethylallyl diphosphate <=> tRNA containing 6-isopentenyladenosine. Dimethylallyl diphosphate + tRNA adenine <=> Diphosphate + tRNA containing 6-isopentenyladenosine (R01122, EC 2.5.1.75). Catalysed by tRNA dimethylallyltransferase: TRIT1 (135457218).
- Menaquinol <=> 2,3-Epoxymenaquinone. 2,3-Epoxymenaquinone + Gla protein + H2O <=> Menaquinol + Gla protein precursor + CO2 + Oxygen (R09991, EC 4.1.1.90). Catalysed by vitamin K-dependent gamma-carboxylase: GGCX (135456860).
- Menaquinone <=> 2,3-Epoxymenaquinone. 2,3-Epoxymenaquinone + Dithiothreitol <=> Menaquinone + Oxidized dithiothreitol + H2O (R09992, EC 1.17.4.4). Catalysed by vitamin-K-epoxide reductase (warfarin-sensitive): VKORC1L1 (135455658), 135460768.
- Phylloquinone <=> Vitamin K1 epoxide. Phylloquinone + Oxidized dithiothreitol + H2O <=> Vitamin K1 epoxide + Dithiothreitol (R03511, EC 1.17.4.4). Catalysed by vitamin-K-epoxide reductase (warfarin-sensitive): VKORC1L1, 135460768.
- Phylloquinol <=> Vitamin K1 epoxide. Gla protein + Vitamin K1 epoxide + H2O <=> Gla protein precursor + Phylloquinol + CO2 + Oxygen (R05144, EC 4.1.1.90). Catalysed by vitamin K-dependent gamma-carboxylase: GGCX.
- L-Histidine <=> Histamine. L-Histidine <=> Histamine + CO2 (R01167, EC 4.1.1.22). Catalysed by histidine decarboxylase: HDC (135452163).
- 2-Oxoglutarate <=> Succinyl-CoA. 2-Oxoglutarate + CoA + NAD+ <=> Succinyl-CoA + CO2 + NADH + H+ (R08549, EC 1.2.1.105). Catalysed by 2-oxoglutarate dehydrogenase E1 component: OGDHL (135449332), OGDH (135456827); dihydrolipoyl dehydrogenase: DLD; 2-oxoglutarate dehydrogenase E2 component (dihydrolipoamide succinyltransferase): DLST (135448410).
- L-Glutamate <=> L-Glutamyl 5-phosphate. ATP + L-Glutamate <=> ADP + L-Glutamyl 5-phosphate (R00239, EC 2.7.2.11). Catalysed by delta-1-pyrroline-5-carboxylate synthetase: ALDH18A1 (135449407).
- Uroporphyrinogen I <=> Coproporphyrinogen I. Uroporphyrinogen I <=> Coproporphyrinogen I + 4 CO2 (R04972, EC 4.1.1.37). Catalysed by uroporphyrinogen decarboxylase: UROD.
- Coproporphyrinogen III <=> Coproporphyrin III. Coproporphyrinogen III + 3 Oxygen <=> Coproporphyrin III + 3 Hydrogen peroxide (R04178, EC 1.3.3.15). Catalysed by protoporphyrinogen/coproporphyrinogen III oxidase: PPOX.
- Heme <=> Biliverdin. Heme + 3 [Reduced NADPH---hemoprotein reductase] + 3 Oxygen <=> Biliverdin + CO + Fe2+ + 3 [Oxidized NADPH---hemoprotein reductase] + 3 H2O (R00311, EC 1.14.14.18). Catalysed by heme oxygenase 1: HMOX1 (135442570).
- Heme <=> Heme O. Heme + H2O + trans,trans-Farnesyl diphosphate <=> Heme O + Diphosphate (R07411, EC 2.5.1.141). Catalysed by heme o synthase: 135455463.
- Heme O <=> Heme A. Heme O + H2O + 2 Acceptor <=> Heme A + 2 Reduced acceptor (R07412, EC 1.17.99.9). Catalysed by heme a synthase: COX15 (135449383).
- 3-Phospho-D-glycerate <=> 3-Phospho-D-glyceroyl phosphate. ATP + 3-Phospho-D-glycerate <=> ADP + 3-Phospho-D-glyceroyl phosphate (R01512, EC 2.7.2.3). Catalysed by phosphoglycerate kinase: PGK1 (135447888).
- 3-Phospho-D-glycerate <=> 3-Phosphonooxypyruvate. 3-Phospho-D-glycerate + NAD+ <=> 3-Phosphonooxypyruvate + NADH + H+ (R01513, EC 1.1.1.95). Catalysed by D-3-phosphoglycerate dehydrogenase / 2-oxoglutarate reductase: PHGDH (135451067).
- L-Serine <=> Pyruvate. L-Serine <=> Pyruvate + Ammonia (R00220, EC 4.3.1.17, 4.3.1.19). Catalysed by threonine dehydratase: 135449980; L-serine/L-threonine ammonia-lyase: SDSL (135454641).
- L-Serine <=> O-Phospho-L-serine. O-Phospho-L-serine + H2O <=> L-Serine + Orthophosphate (R00582, EC 3.1.3.3). Catalysed by phosphoserine phosphatase: PSPH (135455731).
- O-Phospho-L-serine <=> 3-Phosphonooxypyruvate. O-Phospho-L-serine + 2-Oxoglutarate <=> 3-Phosphonooxypyruvate + L-Glutamate (R04173, EC 2.6.1.52). Catalysed by phosphoserine aminotransferase: PSAT1 (135459522).
- L-Serine <=> L-Cysteine. L-Serine + Hydrogen sulfide <=> L-Cysteine + H2O (R00891, EC 4.2.1.22). Catalysed by cystathionine beta-synthase: 135444381.
- L-Serine <=> L-Cystathionine. L-Serine + L-Homocysteine <=> L-Cystathionine + H2O (R01290, EC 4.2.1.22). Catalysed by cystathionine beta-synthase: 135444381.
- L-Cystathionine <=> L-Cysteine. L-Cystathionine + H2O <=> L-Cysteine + Ammonia + 2-Oxobutanoate (R01001, EC 4.4.1.1). Catalysed by cystathionine gamma-lyase: 135450901, 135451161.
- L-Cystathionine <=> L-Homocysteine. L-Cystathionine + H2O <=> L-Homocysteine + Ammonia + Pyruvate (R01286, EC 4.4.1.13). Catalysed by kynurenine---oxoglutarate transaminase / cysteine-S-conjugate beta-lyase / glutamine---phenylpyruvate transaminase: KYAT3 (135451199), KYAT1 (135455074).
- L-Homocysteine <=> L-Methionine. 5-Methyltetrahydrofolate + L-Homocysteine <=> Tetrahydrofolate + L-Methionine (R00946, EC 2.1.1.13). Catalysed by 5-methyltetrahydrofolate--homocysteine methyltransferase: MTR (135445645).
- 2-Oxo-5-methylthiopentanoic acid <=> Homomethionine. 2-Oxo-5-methylthiopentanoic acid + L-Amino acid <=> Homomethionine + 2-Oxo acid (R08622, EC 2.6.1.-). Catalysed by branched-chain amino acid aminotransferase: BCAT1, BCAT2.
- L-Homocysteine <=> L-Methionine. Betaine + L-Homocysteine <=> N,N-Dimethylglycine + L-Methionine (R02821, EC 2.1.1.5). Catalysed by betaine-homocysteine S-methyltransferase: 135459727.
- D-Glycerate <=> 2-Phospho-D-glycerate. D-Glycerate + ATP <=> 2-Phospho-D-glycerate + ADP (R08572, EC 2.7.1.165). Catalysed by glycerate 2-kinase: GLYCTK (135453261).
- 2-Phospho-D-glycerate <=> Phosphoenolpyruvate. 2-Phospho-D-glycerate <=> Phosphoenolpyruvate + H2O (R00658, EC 4.2.1.11). Catalysed by enolase 1/2/3: ENO2 (135453047), ENO1 (135456535); enolase 4: ENO4 (135449546).
- 2-Phospho-D-glycerate <=> 3-Phospho-D-glycerate (R01518, EC 5.4.2.11). Catalysed by 2,3-bisphosphoglycerate-dependent phosphoglycerate mutase: PGAM1 (135449952); bisphosphoglycerate/phosphoglycerate mutase: BPGM (135459378).
- Ammonia <=> L-Glutamine. L-Glutamine + H2O <=> L-Glutamate + Ammonia (R00256, EC 3.5.1.2, 6.3.5.5). Catalysed by glutaminase: GLS (135450594); carbamoyl-phosphate synthase / aspartate carbamoyltransferase / dihydroorotase: CAD.
- L-Proline <=> (S)-1-Pyrroline-5-carboxylate. L-Proline + NAD+ <=> (S)-1-Pyrroline-5-carboxylate + NADH + H+ (R01248, EC 1.5.1.2). Catalysed by pyrroline-5-carboxylate reductase: PYCR3 (135444713), PYCR1 (135455309).
- L-Proline <=> (S)-1-Pyrroline-5-carboxylate. L-Proline + NADP+ <=> (S)-1-Pyrroline-5-carboxylate + NADPH + H+ (R01251, EC 1.5.1.2). Catalysed by pyrroline-5-carboxylate reductase: PYCR3, PYCR1.
- L-Proline <=> (S)-1-Pyrroline-5-carboxylate. L-Proline + Quinone <=> (S)-1-Pyrroline-5-carboxylate + Hydroquinone (R01253, EC 1.5.5.2). Catalysed by proline dehydrogenase: PRODH (135454461).
- ATP + Glycerol <=> ADP + sn-Glycerol 3-phosphate (R00847, EC 2.7.1.30). Catalysed by glycerol kinase: GK (135444894).
- ATP + Glycerone <=> ADP + Glycerone phosphate (R01011, EC 2.7.1.29). Catalysed by triose/dihydroxyacetone kinase / FAD-AMP lyase (cyclizing): TKFC (135448964).
- ADP <=> ATP. ATP + H2O <=> ADP + Orthophosphate (R00086, EC 3.6.1.15, 3.6.1.-). Catalysed by adenosinetriphosphatase: ENTPD2 (135455019); nucleoside-triphosphatase: NTPCR (135445667).
- ATP + 1-Acylglycerol <=> ADP + 1-Acyl-sn-glycerol 3-phosphate (R02757, EC 2.7.1.94). Catalysed by acylglycerol kinase: AGK (135461014).
- Links 1-Acylglycerol and Glycerol. 1-Acylglycerol + H2O <=> Glycerol + Fatty acid (R01351, EC 3.1.1.23). Catalysed by acylglycerol lipase: MGLL (135453090).
- Links Glycerol and D-Glyceraldehyde. Glycerol + NAD+ <=> D-Glyceraldehyde + NADH + H+ (R01036, EC 1.1.1.21). Catalysed by aldehyde reductase: 135456383, 135459406.
- Links D-Glyceraldehyde and D-Glycerate. D-Glyceraldehyde + NAD+ + H2O <=> D-Glycerate + NADH + H+ (R01752, EC 1.2.1.3). Catalysed by aldehyde dehydrogenase (NAD+): ALDH2, 135456003, 135456006, ALDH16A1; aldehyde dehydrogenase family 9 member A1: ALDH9A1; aldehyde dehydrogenase family 7 member A1: ALDH7A1.
- Links Glycerol and Triacylglycerol. Glycerol + Fatty acid <=> Triacylglycerol (R01350, EC 3.1.1.34). Catalysed by lipoprotein lipase: LPL (135459922).
- Links Triacylglycerol and 1,2-Diacyl-sn-glycerol. Triacylglycerol + H2O <=> 1,2-Diacyl-sn-glycerol + Fatty acid (R02250, EC 3.1.1.3). Catalysed by pancreatic triacylglycerol lipase: 135449921; patatin-like phospholipase domain-containing protein 2: 135442211, PNPLA2 (135448541); hepatic triacylglycerol lipase: LIPC (135452112); endothelial lipase: LIPG (135459944).
